Arginine and proline metabolism in Latilactobacillus curvatus
Subsystem of Latilactobacillus_curvatus_ELA204029_testmultiplegenomes (TheMEMOLab/SalmonMicrobialGenomeAtlas_SMGA), a genome-scale metabolic model of Latilactobacillus curvatus. It holds 6 reactions and 4 genes.
The model file names no subsystems; reactions are grouped by the subsystem or pathway that their identifiers have in BiGG, VMH, KEGG or MetaCyc, so a group may be only a fragment of its pathway.

- H2O + N2-Acetyl-L-ornithine <=> Acetate + Ornithine in the cytosol. N2 Acetyl L ornithine amidohydrolase (EC 3.5.1.14, 3.5.1.16), encoded by Latilactobacillus_curvatus_ELA204029__testmultiplegenomes.RAST.CDS.248 or Latilactobacillus_curvatus_ELA204029__testmultiplegenomes.RAST.CDS.247.
- H2O + Naccitr_L <=> Acetate + L-Citrulline in the cytosol. N acetyl L citrulline amidohydrolase (EC 3.5.1.16), encoded by Latilactobacillus_curvatus_ELA204029__testmultiplegenomes.RAST.CDS.247 or Latilactobacillus_curvatus_ELA204029__testmultiplegenomes.RAST.CDS.248.
- NAD+ + L-Proline <=> 2 H+ + NADH + 1-Pyrroline-5-carboxylate in the cytosol. L Proline NAD plus 5 oxidoreductase (EC 1.5.1.2), encoded by Latilactobacillus_curvatus_ELA204029__testmultiplegenomes.RAST.CDS.1783.
- NADP+ + L-Proline <=> 2 H+ + NADPH + 1-Pyrroline-5-carboxylate in the cytosol. L Proline NADP plus 5 oxidoreductase (EC 1.5.1.2), encoded by Latilactobacillus_curvatus_ELA204029__testmultiplegenomes.RAST.CDS.1783.
- H2O + H+ + Creatinine <=> Ammonium + methhydntn in the cytosol. Creatinine iminohydrolase (EC 3.5.4.1, 3.5.4.21), encoded by Latilactobacillus_curvatus_ELA204029__testmultiplegenomes.RAST.CDS.672.
- L-Glutamate 5-semialdehyde => H2O + H+ + 1-Pyrroline-5-carboxylate in the cytosol. R03314, encoded by unknown gene.

Genes: Latilactobacillus_curvatus_ELA204029__testmultiplegenomes.RAST.CDS.248, Latilactobacillus_curvatus_ELA204029__testmultiplegenomes.RAST.CDS.247, Latilactobacillus_curvatus_ELA204029__testmultiplegenomes.RAST.CDS.1783, Latilactobacillus_curvatus_ELA204029__testmultiplegenomes.RAST.CDS.672